pyruvate fermentation to (S)-acetoin in an organism or community that the file does not name
Subsystem of metaCycRxns (SysBioChalmers/RAVEN), a genome-scale metabolic model of an organism or community that the file does not name. It holds 3 reactions.

1. (S)-2-acetolactate pyruvate-lyase (carboxylating), EC 2.2.1.6
   H+ + 2 Pyruvate -> (2S)-2-hydroxy-2-methyl-3-oxobutanoate + CO2

2. RXN-6081
   (2S)-2-hydroxy-2-methyl-3-oxobutanoate + an oxidized electron carrier + H+ -> CO2 + DTYL + A(H2)

3. Acetoin:NAD+ oxidoreductase, EC 1.1.1.304
   DTYL + NADH + H+ -> ACTN + NAD